Biosynthesis of secondary metabolites - Geoalkalibacter halelectricus (part 1 of 2)
KEGG pathway ghc01110
Organism: Geoalkalibacter halelectricus (Prokaryotes > Bacteria > Thermodesulfobacteriota > Geoalkalibacter)
Derived from the reference map by orthology, which does not show that the pathway is active here.
Class: Pathway map

Valine/isoleucine biosynthesis, pyruvate => valine / 2-oxobutanoate => isoleucine (module M00019, complete in this genome)
Step 1: Pyruvate <=> (S)-2-Acetolactate. (S)-2-Acetolactate + CO2 <=> 2 Pyruvate (R00226, EC 2.2.1.6). Catalysed by acetolactate synthase I/II/III large subunit: L9S41_03085, ilvB (L9S41_13645), ilvB (L9S41_14405); acetolactate synthase I/III small subunit: ilvN (L9S41_13640).
Step 2: (S)-2-Acetolactate <=> 3-Hydroxy-3-methyl-2-oxobutanoic acid (R05071, EC 1.1.1.86). Catalysed by ketol-acid reductoisomerase: ilvC (L9S41_13635).
Step 3: 3-Hydroxy-3-methyl-2-oxobutanoic acid <=> (R)-2,3-Dihydroxy-3-methylbutanoate. (R)-2,3-Dihydroxy-3-methylbutanoate + NADP+ <=> 3-Hydroxy-3-methyl-2-oxobutanoic acid + NADPH + H+ (R04440, EC 1.1.1.86). Catalysed by ketol-acid reductoisomerase: ilvC.
  Alternative to steps 2-3: (S)-2-Acetolactate => (R)-2,3-Dihydroxy-3-methylbutanoate. (R)-2,3-Dihydroxy-3-methylbutanoate + NADP+ <=> (S)-2-Acetolactate + NADPH + H+ (R04439, EC 1.1.1.86). Catalysed by ketol-acid reductoisomerase: ilvC.
Step 4: (R)-2,3-Dihydroxy-3-methylbutanoate <=> 3-Methyl-2-oxobutanoic acid. (R)-2,3-Dihydroxy-3-methylbutanoate <=> 3-Methyl-2-oxobutanoic acid + H2O (R04441, EC 4.2.1.9). Catalysed by dihydroxy-acid dehydratase: ilvD (L9S41_13650).
Step 5: 3-Methyl-2-oxobutanoic acid <=> L-Valine. L-Valine + 2-Oxoglutarate <=> 3-Methyl-2-oxobutanoic acid + L-Glutamate (R01214, EC 2.6.1.42). Catalysed by branched-chain amino acid aminotransferase: L9S41_01755, L9S41_14810.
Step 6: New starting compound: 2-Oxobutanoate <=> (S)-2-Aceto-2-hydroxybutanoate. Pyruvate + 2-Oxobutanoate <=> (S)-2-Aceto-2-hydroxybutanoate + CO2 (R08648, EC 2.2.1.6). Catalysed by acetolactate synthase I/II/III large subunit: L9S41_03085, ilvB; acetolactate synthase I/III small subunit: ilvN.
Step 7: (S)-2-Aceto-2-hydroxybutanoate <=> (R)-3-Hydroxy-3-methyl-2-oxopentanoate (R05069, EC 1.1.1.86). Catalysed by ketol-acid reductoisomerase: ilvC.
Step 8: (R)-3-Hydroxy-3-methyl-2-oxopentanoate <=> (R)-2,3-Dihydroxy-3-methylpentanoate. (R)-2,3-Dihydroxy-3-methylpentanoate + NADP+ <=> (R)-3-Hydroxy-3-methyl-2-oxopentanoate + NADPH + H+ (R05068, EC 1.1.1.86). Catalysed by ketol-acid reductoisomerase: ilvC.
Step 9: (R)-2,3-Dihydroxy-3-methylpentanoate <=> (S)-3-Methyl-2-oxopentanoic acid. (R)-2,3-Dihydroxy-3-methylpentanoate <=> (S)-3-Methyl-2-oxopentanoic acid + H2O (R05070, EC 4.2.1.9). Catalysed by dihydroxy-acid dehydratase: ilvD.
Step 10: (S)-3-Methyl-2-oxopentanoic acid <=> L-Isoleucine. L-Isoleucine + 2-Oxoglutarate <=> (S)-3-Methyl-2-oxopentanoic acid + L-Glutamate (R02199, EC 2.6.1.42). Catalysed by branched-chain amino acid aminotransferase: L9S41_01755, L9S41_14810.

Lysine biosynthesis, DAP aminotransferase pathway, aspartate => lysine (module M00527, complete in this genome)
Step 1: L-Aspartate <=> 4-Phospho-L-aspartate. ATP + L-Aspartate <=> ADP + 4-Phospho-L-aspartate (R00480, EC 2.7.2.4). Catalysed by aspartate kinase: L9S41_15235.
Step 2: 4-Phospho-L-aspartate <=> L-Aspartate 4-semialdehyde. L-Aspartate 4-semialdehyde + Orthophosphate + NADP+ <=> 4-Phospho-L-aspartate + NADPH + H+ (R02291, EC 1.2.1.11). Catalysed by aspartate-semialdehyde dehydrogenase: L9S41_13605, asd (L9S41_15345).
Step 3: L-Aspartate 4-semialdehyde <=> (2S,4S)-4-Hydroxy-2,3,4,5-tetrahydrodipicolinate. L-Aspartate 4-semialdehyde + Pyruvate <=> (2S,4S)-4-Hydroxy-2,3,4,5-tetrahydrodipicolinate + H2O (R10147, EC 4.3.3.7). Catalysed by 4-hydroxy-tetrahydrodipicolinate synthase: dapA (L9S41_05120).
Step 4: (2S,4S)-4-Hydroxy-2,3,4,5-tetrahydrodipicolinate <=> 2,3,4,5-Tetrahydrodipicolinate. 2,3,4,5-Tetrahydrodipicolinate + NAD+ + H2O <=> (2S,4S)-4-Hydroxy-2,3,4,5-tetrahydrodipicolinate + NADH + H+ (R04198, EC 1.17.1.8). Catalysed by 4-hydroxy-tetrahydrodipicolinate reductase: dapB (L9S41_05115). Alternatively: 2,3,4,5-Tetrahydrodipicolinate + NADP+ + H2O <=> (2S,4S)-4-Hydroxy-2,3,4,5-tetrahydrodipicolinate + NADPH + H+ (R04199, EC 1.17.1.8). Catalysed by 4-hydroxy-tetrahydrodipicolinate reductase: dapB.
Step 5: 2,3,4,5-Tetrahydrodipicolinate <=> LL-2,6-Diaminoheptanedioate. LL-2,6-Diaminoheptanedioate + 2-Oxoglutarate <=> 2,3,4,5-Tetrahydrodipicolinate + L-Glutamate + H2O (R07613, EC 2.6.1.83). Catalysed by LL-diaminopimelate aminotransferase: L9S41_05110.
Step 6: LL-2,6-Diaminoheptanedioate <=> meso-2,6-Diaminoheptanedioate (R02735, EC 5.1.1.7). Catalysed by diaminopimelate epimerase: dapF (L9S41_09430).
Step 7: meso-2,6-Diaminoheptanedioate <=> L-Lysine. meso-2,6-Diaminoheptanedioate <=> L-Lysine + CO2 (R00451, EC 4.1.1.20). Catalysed by diaminopimelate decarboxylase: lysA (L9S41_05125).

Shikimate pathway, phosphoenolpyruvate + erythrose-4P => chorismate (module M00022, complete in this genome)
Step 1: Phosphoenolpyruvate + D-Erythrose 4-phosphate <=> 2-Dehydro-3-deoxy-D-arabino-heptonate 7-phosphate. Phosphoenolpyruvate + D-Erythrose 4-phosphate + H2O <=> 2-Dehydro-3-deoxy-D-arabino-heptonate 7-phosphate + Orthophosphate (R01826, EC 2.5.1.54). Catalysed by 3-deoxy-7-phosphoheptulonate synthase: L9S41_14360; 3-deoxy-7-phosphoheptulonate synthase: aroF (L9S41_05495), aroF (L9S41_15970).
Step 2: 2-Dehydro-3-deoxy-D-arabino-heptonate 7-phosphate <=> 3-Dehydroquinate. 2-Dehydro-3-deoxy-D-arabino-heptonate 7-phosphate <=> 3-Dehydroquinate + Orthophosphate (R03083, EC 4.2.3.4). Catalysed by 3-dehydroquinate synthase: aroB (L9S41_07820).
Step 3: 3-Dehydroquinate <=> 3-Dehydroshikimate. 3-Dehydroquinate <=> 3-Dehydroshikimate + H2O (R03084, EC 4.2.1.10). Catalysed by 3-dehydroquinate dehydratase II: aroQ (L9S41_07835).
Step 4: 3-Dehydroshikimate <=> Shikimate. Shikimate + NADP+ <=> 3-Dehydroshikimate + NADPH + H+ (R02413, EC 1.1.1.25). Catalysed by shikimate dehydrogenase: aroE (L9S41_07710).
Step 5: Shikimate <=> Shikimate 3-phosphate. ATP + Shikimate <=> ADP + Shikimate 3-phosphate (R02412, EC 2.7.1.71). Catalysed by shikimate kinase: L9S41_07815.
Step 6: Shikimate 3-phosphate <=> 5-O-(1-Carboxyvinyl)-3-phosphoshikimate. Phosphoenolpyruvate + Shikimate 3-phosphate <=> Orthophosphate + 5-O-(1-Carboxyvinyl)-3-phosphoshikimate (R03460, EC 2.5.1.19). Catalysed by 3-phosphoshikimate 1-carboxyvinyltransferase: aroA (L9S41_13515).
Step 7: 5-O-(1-Carboxyvinyl)-3-phosphoshikimate <=> Chorismate. 5-O-(1-Carboxyvinyl)-3-phosphoshikimate <=> Chorismate + Orthophosphate (R01714, EC 4.2.3.5). Catalysed by chorismate synthase: aroC (L9S41_15615).

Tryptophan biosynthesis, chorismate => tryptophan (module M00023, complete in this genome)
Step 1: Chorismate <=> Anthranilate. Chorismate + Ammonia <=> Anthranilate + Pyruvate + H2O (R00985, EC 4.1.3.27). Catalysed by anthranilate synthase component I: trpE (L9S41_15080); anthranilate synthase component II: L9S41_15085. Alternatively: Chorismate + L-Glutamine <=> Anthranilate + Pyruvate + L-Glutamate (R00986, EC 4.1.3.27). Catalysed by anthranilate synthase component I: trpE; anthranilate synthase component II: L9S41_15085.
Step 2: Anthranilate <=> N-(5-Phospho-D-ribosyl)anthranilate. N-(5-Phospho-D-ribosyl)anthranilate + Diphosphate <=> Anthranilate + 5-Phospho-alpha-D-ribose 1-diphosphate (R01073, EC 2.4.2.18). Catalysed by anthranilate phosphoribosyltransferase: trpD (L9S41_15090).
Step 3: N-(5-Phospho-D-ribosyl)anthranilate <=> 1-(2-Carboxyphenylamino)-1-deoxy-D-ribulose 5-phosphate (R03509, EC 5.3.1.24). Catalysed by phosphoribosylanthranilate isomerase: L9S41_15105.
Step 4: 1-(2-Carboxyphenylamino)-1-deoxy-D-ribulose 5-phosphate <=> Indoleglycerol phosphate. 1-(2-Carboxyphenylamino)-1-deoxy-D-ribulose 5-phosphate <=> Indoleglycerol phosphate + CO2 + H2O (R03508, EC 4.1.1.48). Catalysed by indole-3-glycerol phosphate synthase: trpC (L9S41_15095).
Step 5: Indoleglycerol phosphate <=> L-Tryptophan. L-Serine + Indoleglycerol phosphate <=> L-Tryptophan + D-Glyceraldehyde 3-phosphate + H2O (R02722, EC 4.2.1.20). Catalysed by tryptophan synthase alpha chain: trpA (L9S41_15125); tryptophan synthase beta chain: trpB (L9S41_15110); tryptophan synthase beta chain: L9S41_15100.

Pantothenate biosynthesis, valine/L-aspartate => pantothenate (module M00119, complete in this genome)
Step 1: L-Valine <=> 3-Methyl-2-oxobutanoic acid. Reaction R01214 (L9S41_01755, L9S41_14810), as in step 5 of module M00019.
Step 2: 3-Methyl-2-oxobutanoic acid <=> 2-Dehydropantoate. 5,10-Methylenetetrahydrofolate + 3-Methyl-2-oxobutanoic acid + H2O <=> Tetrahydrofolate + 2-Dehydropantoate (R01226, EC 2.1.2.11). Catalysed by 3-methyl-2-oxobutanoate hydroxymethyltransferase: panB (L9S41_12705).
Step 3: 2-Dehydropantoate <=> (R)-Pantoate. (R)-Pantoate + NADP+ <=> 2-Dehydropantoate + NADPH + H+ (R02472, EC 1.1.1.169). Catalysed by 2-dehydropantoate 2-reductase: L9S41_02830.
Step 4: New starting compound: L-Aspartate <=> beta-Alanine. L-Aspartate <=> beta-Alanine + CO2 (R00489, EC 4.1.1.11). Catalysed by aspartate 1-decarboxylase: L9S41_12695.
Step 5: (R)-Pantoate + beta-Alanine <=> Pantothenate. ATP + (R)-Pantoate + beta-Alanine <=> AMP + Diphosphate + Pantothenate (R02473, EC 6.3.2.1). Catalysed by pantoate--beta-alanine ligase: panC (L9S41_12700).

Leucine biosynthesis, 2-oxoisovalerate => 2-oxoisocaproate (module M00432, complete in this genome)
Step 1: 3-Methyl-2-oxobutanoic acid + Acetyl-CoA <=> alpha-Isopropylmalate. alpha-Isopropylmalate + CoA <=> Acetyl-CoA + 3-Methyl-2-oxobutanoic acid + H2O (R01213, EC 2.3.3.13). Catalysed by 2-isopropylmalate synthase: cimA (L9S41_05690), L9S41_13625.
Step 2: alpha-Isopropylmalate <=> (2R,3S)-3-Isopropylmalate. alpha-Isopropylmalate <=> 2-Isopropylmaleate + H2O (R03968, EC 4.2.1.33). Catalysed by 3-isopropylmalate/(R)-2-methylmalate dehydratase large subunit: L9S41_13620; 3-isopropylmalate/(R)-2-methylmalate dehydratase small subunit: leuD (L9S41_13615). Then: (2R,3S)-3-Isopropylmalate <=> 2-Isopropylmaleate + H2O (R04001, EC 4.2.1.33). Catalysed by 3-isopropylmalate/(R)-2-methylmalate dehydratase large subunit: L9S41_13620; 3-isopropylmalate/(R)-2-methylmalate dehydratase small subunit: leuD.
Step 3: (2R,3S)-3-Isopropylmalate => 4-Methyl-2-oxopentanoate. (2R,3S)-3-Isopropylmalate + NAD+ <=> (2S)-2-Isopropyl-3-oxosuccinate + NADH + H+ (R04426, EC 1.1.1.85). Catalysed by 3-isopropylmalate dehydrogenase: leuB (L9S41_13610). Then: 4-Methyl-2-oxopentanoate + CO2 <=> (2S)-2-Isopropyl-3-oxosuccinate (R01652). Non-enzymatic.

dTDP-L-Rha biosynthesis, Glc-1P => dTDP-L-Rha (module M00793, complete in this genome)
Step 1: D-Glucose 1-phosphate <=> dTDP-glucose. dTTP + D-Glucose 1-phosphate <=> Diphosphate + dTDP-glucose (R02328, EC 2.7.7.24). Catalysed by glucose-1-phosphate thymidylyltransferase: L9S41_02480, rfbA (L9S41_12195).
Step 2: dTDP-glucose <=> dTDP-4-oxo-6-deoxy-D-glucose. dTDP-glucose <=> dTDP-4-oxo-6-deoxy-D-glucose + H2O (R06513, EC 4.2.1.46). Catalysed by dTDP-glucose 4,6-dehydratase: rfbB (L9S41_12185).
Step 3: dTDP-4-oxo-6-deoxy-D-glucose <=> dTDP-4-dehydro-beta-L-rhamnose (R06514, EC 5.1.3.13). Catalysed by dTDP-4-dehydrorhamnose 3,5-epimerase: rfbC (L9S41_12200).
Step 4: dTDP-4-dehydro-beta-L-rhamnose <=> dTDP-L-rhamnose. dTDP-L-rhamnose + NADP+ <=> dTDP-4-dehydro-beta-L-rhamnose + NADPH + H+ (R02777, EC 1.1.1.133). Catalysed by dTDP-4-dehydrorhamnose reductase: rfbD (L9S41_12190).

Cysteine biosynthesis, serine => cysteine (module M00021, complete in this genome)
Step 1: L-Serine <=> O-Acetyl-L-serine. L-Serine + Acetyl-CoA <=> O-Acetyl-L-serine + CoA (R00586, EC 2.3.1.30). Catalysed by serine O-acetyltransferase: cysE (L9S41_10280).
Step 2: O-Acetyl-L-serine + Hydrogen sulfide <=> L-Cysteine. O-Acetyl-L-serine + Hydrogen sulfide <=> L-Cysteine + Acetate (R00897, EC 2.5.1.47). Catalysed by cysteine synthase: cysK (L9S41_08725), cysK (L9S41_15430).

Histidine biosynthesis, PRPP => histidine (module M00026, partly present)
Step 1: 5-Phospho-alpha-D-ribose 1-diphosphate <=> 1-(5-Phospho-D-ribosyl)-ATP. 1-(5-Phospho-D-ribosyl)-ATP + Diphosphate <=> ATP + 5-Phospho-alpha-D-ribose 1-diphosphate (R01071, EC 2.4.2.17). Catalysed by ATP phosphoribosyltransferase: hisG (L9S41_08655); ATP phosphoribosyltransferase regulatory subunit: L9S41_01105.
Step 2: 1-(5-Phospho-D-ribosyl)-ATP <=> Phosphoribosyl-AMP. 1-(5-Phospho-D-ribosyl)-ATP + H2O <=> Phosphoribosyl-AMP + Diphosphate (R04035, EC 3.6.1.31). Catalysed by phosphoribosyl-AMP cyclohydrolase / phosphoribosyl-ATP pyrophosphohydrolase: hisIE (L9S41_08625).
Step 3: Phosphoribosyl-AMP <=> 5-(5-Phospho-D-ribosylaminoformimino)-1-(5-phosphoribosyl)-imidazole-4-carboxamide. Phosphoribosyl-AMP + H2O <=> 5-(5-Phospho-D-ribosylaminoformimino)-1-(5-phosphoribosyl)-imidazole-4-carboxamide (R04037, EC 3.5.4.19). Catalysed by phosphoribosyl-AMP cyclohydrolase / phosphoribosyl-ATP pyrophosphohydrolase: hisIE.
Step 4: 5-(5-Phospho-D-ribosylaminoformimino)-1-(5-phosphoribosyl)-imidazole-4-carboxamide <=> N-(5'-Phospho-D-1'-ribulosylformimino)-5-amino-1-(5''-phospho-D-ribosyl)-4-imidazolecarboxamide (R04640, EC 5.3.1.16). Catalysed by phosphoribosylformimino-5-aminoimidazole carboxamide ribotide isomerase: hisA (L9S41_08635).
Step 5: N-(5'-Phospho-D-1'-ribulosylformimino)-5-amino-1-(5''-phospho-D-ribosyl)-4-imidazolecarboxamide <=> D-erythro-1-(Imidazol-4-yl)glycerol 3-phosphate. N-(5'-Phospho-D-1'-ribulosylformimino)-5-amino-1-(5''-phospho-D-ribosyl)-4-imidazolecarboxamide + L-Glutamine <=> D-erythro-1-(Imidazol-4-yl)glycerol 3-phosphate + 1-(5'-Phosphoribosyl)-5-amino-4-imidazolecarboxamide + L-Glutamate (R04558, EC 4.3.2.10). Catalysed by imidazole glycerol-phosphate synthase subunit HisF: hisF (L9S41_03610), hisF (L9S41_08630); imidazole glycerol-phosphate synthase subunit HisH: hisH (L9S41_08640).
Step 6: D-erythro-1-(Imidazol-4-yl)glycerol 3-phosphate <=> 3-(Imidazol-4-yl)-2-oxopropyl phosphate. D-erythro-1-(Imidazol-4-yl)glycerol 3-phosphate <=> 3-(Imidazol-4-yl)-2-oxopropyl phosphate + H2O (R03457, EC 4.2.1.19). Catalysed by imidazoleglycerol-phosphate dehydratase: hisB (L9S41_08645).
Step 7: 3-(Imidazol-4-yl)-2-oxopropyl phosphate <=> L-Histidinol phosphate. L-Histidinol phosphate + 2-Oxoglutarate <=> 3-(Imidazol-4-yl)-2-oxopropyl phosphate + L-Glutamate (R03243, EC 2.6.1.9). Catalysed by histidinol-phosphate aminotransferase: hisC (L9S41_09690).
Step 8: L-Histidinol phosphate <=> L-Histidinol. Reaction R03013. No gene is listed for this step.
Step 9: L-Histidinol <=> L-Histidinal. L-Histidinol + NAD+ <=> L-Histidinal + NADH + H+ (R03012, EC 1.1.1.23). Catalysed by histidinol dehydrogenase: hisD (L9S41_08650).
Step 10: L-Histidinal <=> L-Histidine. L-Histidinal + H2O + NAD+ <=> L-Histidine + NADH + H+ (R01163, EC 1.1.1.23). Catalysed by histidinol dehydrogenase: hisD.

Heme biosynthesis, plants and bacteria, glutamate => heme (module M00121, partly present)
Step 1: L-Glutamate <=> L-Glutamyl-tRNA(Glu). tRNA(Glu) + L-Glutamate + ATP <=> L-Glutamyl-tRNA(Glu) + Diphosphate + AMP (R05578, EC 6.1.1.17). Catalysed by glutamyl-tRNA synthetase: gltX (L9S41_12385).
Step 2: L-Glutamyl-tRNA(Glu) <=> (S)-4-Amino-5-oxopentanoate. L-Glutamyl-tRNA(Glu) + NADPH + H+ <=> (S)-4-Amino-5-oxopentanoate + tRNA(Glu) + NADP+ (R04109, EC 1.2.1.70). Catalysed by glutamyl-tRNA reductase: hemA (L9S41_09475).
Step 3: (S)-4-Amino-5-oxopentanoate <=> 5-Aminolevulinate. 5-Aminolevulinate <=> (S)-4-Amino-5-oxopentanoate (R02272, EC 5.4.3.8). Catalysed by glutamate-1-semialdehyde 2,1-aminomutase: hemL (L9S41_09845).
Step 4: 5-Aminolevulinate <=> Porphobilinogen. 2 5-Aminolevulinate <=> Porphobilinogen + 2 H2O (R00036, EC 4.2.1.24). Catalysed by porphobilinogen synthase: hemB (L9S41_09490).
Step 5: Porphobilinogen <=> Hydroxymethylbilane. 4 Porphobilinogen + H2O <=> Hydroxymethylbilane + 4 Ammonia (R00084, EC 2.5.1.61). Catalysed by hydroxymethylbilane synthase: hemC (L9S41_09480).
Step 6: Hydroxymethylbilane <=> Uroporphyrinogen III. Hydroxymethylbilane <=> Uroporphyrinogen III + H2O (R03165, EC 4.2.1.75). Catalysed by uroporphyrinogen III methyltransferase / synthase: cobA (L9S41_09485).
Step 7: Uroporphyrinogen III <=> Coproporphyrinogen III. Uroporphyrinogen III <=> Coproporphyrinogen III + 4 CO2 (R03197, EC 4.1.1.37). Catalysed by uroporphyrinogen decarboxylase: hemE (L9S41_05565).
Step 8: Coproporphyrinogen III <=> Protoporphyrinogen IX. Reaction R03220 or R06895. No gene is listed for this step.
Step 9: Protoporphyrinogen IX <=> Protoporphyrin. Protoporphyrinogen IX + 3 Oxygen <=> Protoporphyrin + 3 Hydrogen peroxide (R03222, EC 1.3.3.4). Catalysed by protoporphyrinogen/coproporphyrinogen III oxidase: L9S41_03030, hemG (L9S41_05600).
Step 10: Protoporphyrin <=> Heme. Protoporphyrin + Fe2+ <=> Heme + 2 H+ (R00310, EC 4.98.1.1). Catalysed by protoporphyrin/coproporphyrin ferrochelatase: hemH (L9S41_05570).

Riboflavin biosynthesis, plants and bacteria, GTP => riboflavin/FMN/FAD (module M00125, partly present)
Step 1: GTP <=> 2,5-Diamino-6-(5-phospho-D-ribosylamino)pyrimidin-4(3H)-one. GTP + 4 H2O <=> Formate + 2,5-Diamino-6-(5-phospho-D-ribosylamino)pyrimidin-4(3H)-one + 2 Orthophosphate (R00425, EC 3.5.4.25). Catalysed by 3,4-dihydroxy 2-butanone 4-phosphate synthase / GTP cyclohydrolase II: L9S41_03405.
Step 2: 2,5-Diamino-6-(5-phospho-D-ribosylamino)pyrimidin-4(3H)-one <=> 5-Amino-6-(5'-phosphoribosylamino)uracil. 2,5-Diamino-6-(5-phospho-D-ribosylamino)pyrimidin-4(3H)-one + H2O <=> 5-Amino-6-(5'-phosphoribosylamino)uracil + Ammonia (R03459, EC 3.5.4.26). Catalysed by diaminohydroxyphosphoribosylaminopyrimidine deaminase / 5-amino-6-(5-phosphoribosylamino)uracil reductase: ribD (L9S41_03395).
Step 3: 5-Amino-6-(5'-phosphoribosylamino)uracil <=> 5-Amino-6-(5'-phospho-D-ribitylamino)uracil. 5-Amino-6-(5'-phospho-D-ribitylamino)uracil + NADP+ <=> 5-Amino-6-(5'-phosphoribosylamino)uracil + NADPH + H+ (R03458, EC 1.1.1.193). Catalysed by diaminohydroxyphosphoribosylaminopyrimidine deaminase / 5-amino-6-(5-phosphoribosylamino)uracil reductase: ribD.
Step 4: 5-Amino-6-(5'-phospho-D-ribitylamino)uracil <=> 5-Amino-6-(1-D-ribitylamino)uracil. Reaction R07280. No gene is listed for this step.
Step 5: New starting compound: D-Ribulose 5-phosphate <=> L-3,4-Dihydroxybutan-2-one 4-phosphate. D-Ribulose 5-phosphate <=> L-3,4-Dihydroxybutan-2-one 4-phosphate + Formate (R07281, EC 4.1.99.12). Catalysed by 3,4-dihydroxy 2-butanone 4-phosphate synthase / GTP cyclohydrolase II: L9S41_03405.
Step 6: 5-Amino-6-(1-D-ribitylamino)uracil + L-3,4-Dihydroxybutan-2-one 4-phosphate <=> 6,7-Dimethyl-8-(D-ribityl)lumazine. 5-Amino-6-(1-D-ribitylamino)uracil + L-3,4-Dihydroxybutan-2-one 4-phosphate <=> 6,7-Dimethyl-8-(D-ribityl)lumazine + 2 H2O + Orthophosphate (R04457, EC 2.5.1.78). Catalysed by 6,7-dimethyl-8-ribityllumazine synthase: ribE (L9S41_03410).
Step 7: 6,7-Dimethyl-8-(D-ribityl)lumazine <=> Riboflavin. 2 6,7-Dimethyl-8-(D-ribityl)lumazine <=> Riboflavin + 5-Amino-6-(1-D-ribitylamino)uracil (R00066, EC 2.5.1.9). Catalysed by riboflavin synthase: L9S41_03400.
Step 8: Riboflavin <=> FMN. ATP + Riboflavin <=> ADP + FMN (R00549, EC 2.7.1.26). Catalysed by riboflavin kinase / FMN adenylyltransferase: L9S41_07705.
Step 9: FMN <=> FAD. ATP + FMN <=> Diphosphate + FAD (R00161, EC 2.7.7.2). Catalysed by riboflavin kinase / FMN adenylyltransferase: L9S41_07705.

C5 isoprenoid biosynthesis, non-mevalonate pathway (module M00096, partly present)
Step 1: D-Glyceraldehyde 3-phosphate + Pyruvate <=> 1-Deoxy-D-xylulose 5-phosphate. Pyruvate + D-Glyceraldehyde 3-phosphate <=> 1-Deoxy-D-xylulose 5-phosphate + CO2 (R05636, EC 2.2.1.7). Catalysed by 1-deoxy-D-xylulose-5-phosphate synthase: dxs (L9S41_07120).
Step 2: 1-Deoxy-D-xylulose 5-phosphate <=> 2-C-Methyl-D-erythritol 4-phosphate. 2-C-Methyl-D-erythritol 4-phosphate + NADP+ <=> 1-Deoxy-D-xylulose 5-phosphate + NADPH + H+ (R05688, EC 1.1.1.267). Catalysed by 1-deoxy-D-xylulose-5-phosphate reductoisomerase: L9S41_13670.
Step 3: 2-C-Methyl-D-erythritol 4-phosphate <=> 4-(Cytidine 5'-diphospho)-2-C-methyl-D-erythritol. 2-C-Methyl-D-erythritol 4-phosphate + CTP <=> 4-(Cytidine 5'-diphospho)-2-C-methyl-D-erythritol + Diphosphate (R05633, EC 2.7.7.60). Catalysed by 2-C-methyl-D-erythritol 4-phosphate cytidylyltransferase: ispD (L9S41_02820).
Step 4: 4-(Cytidine 5'-diphospho)-2-C-methyl-D-erythritol <=> 2-Phospho-4-(cytidine 5'-diphospho)-2-C-methyl-D-erythritol. 4-(Cytidine 5'-diphospho)-2-C-methyl-D-erythritol + ATP <=> 2-Phospho-4-(cytidine 5'-diphospho)-2-C-methyl-D-erythritol + ADP (R05634, EC 2.7.1.148). Catalysed by 4-diphosphocytidyl-2-C-methyl-D-erythritol kinase: ispE (L9S41_17710).
Step 5: 2-Phospho-4-(cytidine 5'-diphospho)-2-C-methyl-D-erythritol <=> 2-C-Methyl-D-erythritol 2,4-cyclodiphosphate. 2-Phospho-4-(cytidine 5'-diphospho)-2-C-methyl-D-erythritol <=> 2-C-Methyl-D-erythritol 2,4-cyclodiphosphate + CMP (R05637, EC 4.6.1.12). Catalysed by 2-C-methyl-D-erythritol 2,4-cyclodiphosphate synthase: ispF (L9S41_02815).
Step 6: 2-C-Methyl-D-erythritol 2,4-cyclodiphosphate <=> 1-Hydroxy-2-methyl-2-butenyl 4-diphosphate. 2-C-Methyl-D-erythritol 2,4-cyclodiphosphate + 2 Reduced ferredoxin <=> 1-Hydroxy-2-methyl-2-butenyl 4-diphosphate + H2O + 2 Oxidized ferredoxin (R08689, EC 1.17.7.1). Catalysed by (E)-4-hydroxy-3-methylbut-2-enyl-diphosphate synthase: ispG (L9S41_14400). Alternatively: 1-Hydroxy-2-methyl-2-butenyl 4-diphosphate + H2O + Oxidized flavodoxin <=> 2-C-Methyl-D-erythritol 2,4-cyclodiphosphate + Reduced flavodoxin (R10859, EC 1.17.7.3). Catalysed by (E)-4-hydroxy-3-methylbut-2-enyl-diphosphate synthase: ispG.
Step 7: 1-Hydroxy-2-methyl-2-butenyl 4-diphosphate <=> Isopentenyl diphosphate. 1-Hydroxy-2-methyl-2-butenyl 4-diphosphate + 2 Reduced ferredoxin + 2 H+ <=> Isopentenyl diphosphate + 2 Oxidized ferredoxin + H2O (R05884, EC 1.17.7.4). Catalysed by 4-hydroxy-3-methylbut-2-en-1-yl diphosphate reductase: ispH (L9S41_13505).
Step 8: Isopentenyl diphosphate <=> Dimethylallyl diphosphate. Reaction R01123. No gene is listed for this step.

Siroheme biosynthesis, glutamyl-tRNA => siroheme (module M00846, partly present)
Step 1: L-Glutamyl-tRNA(Glu) <=> (S)-4-Amino-5-oxopentanoate. Reaction R04109 (hemA), as in step 2 of module M00121.
Step 2: (S)-4-Amino-5-oxopentanoate <=> 5-Aminolevulinate. Reaction R02272 (hemL), as in step 3 of module M00121.
Step 3: 5-Aminolevulinate <=> Porphobilinogen. Reaction R00036 (hemB), as in step 4 of module M00121.
Step 4: Porphobilinogen <=> Hydroxymethylbilane. Reaction R00084 (hemC), as in step 5 of module M00121.
Step 5: Hydroxymethylbilane <=> Uroporphyrinogen III. Reaction R03165 (cobA), as in step 6 of module M00121.
Step 6: Uroporphyrinogen III <=> Precorrin 2. 2 S-Adenosyl-L-methionine + Uroporphyrinogen III <=> 2 S-Adenosyl-L-homocysteine + Precorrin 2 (R03194, EC 2.1.1.107). Catalysed by uroporphyrinogen III methyltransferase / synthase: cobA.
Step 7: Precorrin 2 <=> Sirohydrochlorin. Precorrin 2 + NAD+ <=> Sirohydrochlorin + NADH + H+ (R03947, EC 1.3.1.76). Catalysed by precorrin-2 dehydrogenase: L9S41_09465.
Step 8: Sirohydrochlorin <=> Siroheme. Reaction R02864. No gene is listed for this step.

Threonine biosynthesis, aspartate => homoserine => threonine (module M00018, partly present)
Step 1: L-Aspartate <=> 4-Phospho-L-aspartate. Reaction R00480 (L9S41_15235), as in step 1 of module M00527.
Step 2: 4-Phospho-L-aspartate <=> L-Aspartate 4-semialdehyde. Reaction R02291 (L9S41_13605, asd), as in step 2 of module M00527.
Step 3: L-Aspartate 4-semialdehyde <=> L-Homoserine. L-Homoserine + NAD+ <=> L-Aspartate 4-semialdehyde + NADH + H+ (R01773, EC 1.1.1.3). Catalysed by homoserine dehydrogenase: L9S41_03425. Alternatively: L-Homoserine + NADP+ <=> L-Aspartate 4-semialdehyde + NADPH + H+ (R01775, EC 1.1.1.3). Catalysed by homoserine dehydrogenase: L9S41_03425.
Step 4: L-Homoserine <=> O-Phospho-L-homoserine. Reaction R01771. No gene is listed for this step.
Step 5: O-Phospho-L-homoserine <=> L-Threonine. O-Phospho-L-homoserine + H2O <=> L-Threonine + Orthophosphate (R01466, EC 4.2.3.1). Catalysed by threonine synthase: thrC (L9S41_10765).

Ornithine-ammonia cycle (module M00978, partly present)
Step 1: Ammonia <=> L-Glutamine. ATP + L-Glutamate + Ammonia <=> ADP + Orthophosphate + L-Glutamine (R00253, EC 6.3.1.2). Catalysed by glutamine synthetase: glnA (L9S41_03145).
Step 2: L-Glutamine <=> Carbamoyl phosphate. 2 ATP + L-Glutamine + HCO3- + H2O <=> 2 ADP + Orthophosphate + L-Glutamate + Carbamoyl phosphate (R00575, EC 6.3.5.5). Catalysed by carbamoyl-phosphate synthase large subunit: carB (L9S41_03700), carB (L9S41_15365); carbamoyl-phosphate synthase small subunit: carA (L9S41_03695).
Step 3: Carbamoyl phosphate <=> L-Citrulline. Carbamoyl phosphate + L-Ornithine <=> Orthophosphate + L-Citrulline (R01398, EC 2.1.3.3). Catalysed by ornithine carbamoyltransferase: argF (L9S41_05160).
Step 4: L-Citrulline <=> N-(L-Arginino)succinate. ATP + L-Citrulline + L-Aspartate <=> AMP + Diphosphate + N-(L-Arginino)succinate (R01954, EC 6.3.4.5). Catalysed by argininosuccinate synthase: L9S41_05150.
Step 5: N-(L-Arginino)succinate <=> L-Arginine. N-(L-Arginino)succinate <=> Fumarate + L-Arginine (R01086, EC 4.3.2.1). Catalysed by argininosuccinate lyase: argH (L9S41_05135).
Step 6: L-Arginine <=> CO2 + Ammonia. Reaction R13308. No gene is listed for this step.

Glyoxylate cycle (module M00012, partly present)
Step 1: Acetyl-CoA + Oxaloacetate <=> Citrate. Citrate + CoA <=> Acetyl-CoA + H2O + Oxaloacetate (R00351, EC 2.3.3.1). Catalysed by citrate synthase: L9S41_07660.
Step 2: Citrate <=> cis-Aconitate. Citrate <=> cis-Aconitate + H2O (R01325, EC 4.2.1.3). Catalysed by aconitate hydratase: L9S41_15450; aconitate hydratase 2 / 2-methylisocitrate dehydratase: L9S41_15750.
Step 3: cis-Aconitate <=> Isocitrate. Isocitrate <=> cis-Aconitate + H2O (R01900, EC 4.2.1.3). Catalysed by aconitate hydratase: L9S41_15450; aconitate hydratase 2 / 2-methylisocitrate dehydratase: L9S41_15750.
Step 4: Isocitrate <=> Glyoxylate. Reaction R00479. No gene is listed for this step.
Step 5: Acetyl-CoA + Glyoxylate => (S)-Malate. Reaction R00472 or R00473 then R10612. No gene is listed for this step.
Step 6: (S)-Malate <=> Oxaloacetate. (S)-Malate + NAD+ <=> Oxaloacetate + NADH + H+ (R00342, EC 1.1.1.37). Catalysed by malate dehydrogenase: mdh (L9S41_15725).

Trehalose biosynthesis, D-glucose-1P => trehalose (module M00565, partly present)
Step 1: D-Glucose 1-phosphate <=> ADP-glucose. Reaction R00948. No gene is listed for this step.
Step 2: ADP-glucose <=> Amylose. ADP-glucose + Amylose <=> ADP + Amylose (R02421, EC 2.4.1.21). Catalysed by starch synthase: L9S41_04445, glgA (L9S41_09300).
Step 3: Amylose <=> Starch. Reaction R02110. No gene is listed for this step.
Step 4: Starch <=> Maltodextrin. Starch + n H2O <=> (n+1) Maltodextrin (R11261, EC 3.2.1.68). Catalysed by isoamylase: glgX (L9S41_04125).
Step 5: Maltodextrin <=> 1-alpha-D-[(1->4)-alpha-D-Glucosyl](n-1)-alpha-D-glucopyranoside (R01824, EC 5.4.99.15). Catalysed by (1->4)-alpha-D-glucan 1-alpha-D-glucosylmutase: treY (L9S41_16230).
Step 6: 1-alpha-D-[(1->4)-alpha-D-Glucosyl](n-1)-alpha-D-glucopyranoside <=> alpha,alpha-Trehalose. 1-alpha-D-[(1->4)-alpha-D-Glucosyl](n-1)-alpha-D-glucopyranoside + H2O <=> alpha,alpha-Trehalose + Maltodextrin (R11256, EC 3.2.1.141). Catalysed by maltooligosyltrehalose trehalohydrolase: treZ (L9S41_16220).

Phenylalanine biosynthesis, chorismate => phenylpyruvate => phenylalanine (module M00024, partly present)
Step 1: Chorismate <=> Prephenate (R01715, EC 5.4.99.5). Catalysed by chorismate mutase: pheA (L9S41_04175); chorismate mutase / prephenate dehydratase: pheA (L9S41_13525).
Step 2: Prephenate <=> Phenylpyruvate. Prephenate <=> Phenylpyruvate + H2O + CO2 (R01373, EC 4.2.1.51). Catalysed by chorismate mutase / prephenate dehydratase: pheA.
Step 3: Phenylpyruvate <=> L-Phenylalanine. L-Phenylalanine + 2-Oxoglutarate <=> Phenylpyruvate + L-Glutamate (R00694, EC 2.6.1.1, 2.6.1.9). Catalysed by histidinol-phosphate aminotransferase: hisC; aspartate aminotransferase: L9S41_13530.

C10-C20 isoprenoid biosynthesis, bacteria (module M00364, partly present)
Step 1: Dimethylallyl diphosphate + Isopentenyl diphosphate <=> Geranyl diphosphate. Dimethylallyl diphosphate + Isopentenyl diphosphate <=> Diphosphate + Geranyl diphosphate (R01658, EC 2.5.1.1). Catalysed by geranylgeranyl diphosphate synthase, type II: L9S41_07125.
Step 2: Geranyl diphosphate + Isopentenyl diphosphate <=> trans,trans-Farnesyl diphosphate. Geranyl diphosphate + Isopentenyl diphosphate <=> Diphosphate + trans,trans-Farnesyl diphosphate (R02003, EC 2.5.1.10). Catalysed by geranylgeranyl diphosphate synthase, type II: L9S41_07125.
Step 3: trans,trans-Farnesyl diphosphate + Isopentenyl diphosphate <=> Geranylgeranyl diphosphate. trans,trans-Farnesyl diphosphate + Isopentenyl diphosphate <=> Diphosphate + Geranylgeranyl diphosphate (R02061, EC 2.5.1.29). Catalysed by geranylgeranyl diphosphate synthase, type II: L9S41_07125.

Further reactions
  Acetyl-CoA <=> Acetoacetyl-CoA. 2 Acetyl-CoA <=> CoA + Acetoacetyl-CoA (R00238, EC 2.3.1.9). Catalysed by acetyl-CoA C-acetyltransferase: L9S41_10260, L9S41_17460.
  trans-Anhydromevalonate 5-phosphate <=> Isopentenyl phosphate. trans-Anhydromevalonate 5-phosphate <=> Isopentenyl phosphate + CO2 (R12895, EC 4.1.1.126). Catalysed by flavin prenyltransferase: L9S41_09710.
  2-Phosphoglycolate <=> Glycolate. 2-Phosphoglycolate + H2O <=> Glycolate + Orthophosphate (R01334, EC 3.1.3.18). Catalysed by phosphoglycolate phosphatase: L9S41_05065.
  Glycolate + Oxygen <=> Glyoxylate + Hydrogen peroxide (R00475, EC 1.1.3.15). Catalysed by glycolate dehydrogenase FAD-linked subunit: L9S41_01500, L9S41_11370; glycolate dehydrogenase iron-sulfur subunit: L9S41_01495, L9S41_11375.
  Glycine <=> L-Serine. 5,10-Methylenetetrahydrofolate + Glycine + H2O <=> Tetrahydrofolate + L-Serine (R00945, EC 2.1.2.1). Catalysed by glycine hydroxymethyltransferase: L9S41_03380.
  Hydroxypyruvate <=> D-Glycerate. D-Glycerate + NAD+ <=> Hydroxypyruvate + NADH + H+ (R01388, EC 1.1.1.26). Catalysed by glyoxylate reductase: L9S41_01530.
  Glycine <=> Ammonia. Glycine + Tetrahydrofolate + NAD+ <=> 5,10-Methylenetetrahydrofolate + Ammonia + CO2 + NADH + H+ (R01221, EC 1.4.1.27). Catalysed by glycine cleavage system P protein (glycine dehydrogenase) subunit 1: gcvPA (L9S41_11220); glycine cleavage system P protein (glycine dehydrogenase) subunit 2: gcvPB (L9S41_11225); dihydrolipoyl dehydrogenase: L9S41_03600, lpdA (L9S41_15230); glycine cleavage system T protein (aminomethyltransferase): gcvT (L9S41_11210); glycine cleavage system H protein: gcvH (L9S41_11215).
  Demethylmenaquinol <=> Menaquinol. Demethylmenaquinol + S-Adenosyl-L-methionine <=> Menaquinol + S-Adenosyl-L-homocysteine (R09736, EC 2.1.1.163). Catalysed by demethylmenaquinone methyltransferase / 2-methoxy-6-polyprenyl-1,4-benzoquinol methylase: ubiE (L9S41_05970).
  4-Hydroxybenzoate + all-trans-Polyprenyl diphosphate <=> 4-Hydroxy-3-polyprenylbenzoate. all-trans-Polyprenyl diphosphate + 4-Hydroxybenzoate <=> 4-Hydroxy-3-polyprenylbenzoate + Diphosphate (R05000, EC 2.5.1.39). Catalysed by 4-hydroxybenzoate polyprenyltransferase: ubiA (L9S41_09715).
  4-Hydroxy-3-polyprenylbenzoate <=> 2-Polyprenylphenol. 2-Polyprenylphenol + CO2 <=> 4-Hydroxy-3-polyprenylbenzoate (R04985, EC 4.1.1.98). Catalysed by 4-hydroxy-3-polyprenylbenzoate decarboxylase: L9S41_09325, L9S41_09730; flavin prenyltransferase: L9S41_09710.
  2-Methoxy-6-all-trans-polyprenyl-1,4-benzoquinol <=> 5-Methoxy-2-methyl-3-(all-trans-polyprenyl)benzene-1,4-diol. S-Adenosyl-L-methionine + 2-Methoxy-6-all-trans-polyprenyl-1,4-benzoquinol <=> S-Adenosyl-L-homocysteine + 5-Methoxy-2-methyl-3-(all-trans-polyprenyl)benzene-1,4-diol (R09737, EC 2.1.1.201). Catalysed by demethylmenaquinone methyltransferase / 2-methoxy-6-polyprenyl-1,4-benzoquinol methylase: ubiE.
  D-Fructose 6-phosphate <=> D-Mannose 6-phosphate. D-Mannose 6-phosphate <=> D-Fructose 6-phosphate (R00772, EC 5.3.1.8). Catalysed by mannose-1-phosphate guanylyltransferase / mannose-6-phosphate isomerase: L9S41_13050.
  D-Mannose 6-phosphate <=> D-Mannose 1-phosphate (R01818, EC 5.4.2.8). Catalysed by phosphomannomutase: L9S41_13060; mannose-1-phosphate guanylyltransferase / phosphomannomutase: L9S41_04455.
  D-Mannose 1-phosphate <=> GDP-mannose. GTP + D-Mannose 1-phosphate <=> Diphosphate + GDP-mannose (R00885, EC 2.7.7.13). Catalysed by mannose-1-phosphate guanylyltransferase / mannose-6-phosphate isomerase: L9S41_13050; mannose-1-phosphate guanylyltransferase / phosphomannomutase: L9S41_04455.
  Anthraniloyl-CoA <=> 2-Methylquinolin-4-ol. Anthraniloyl-CoA + 2 Malonyl-CoA <=> 2-Methylquinolin-4-ol + 3 CO2 + 3 CoA (R12049, EC 2.3.1.-). Catalysed by acyl carrier protein: acpP (L9S41_03365), L9S41_04345, L9S41_04385, L9S41_16400.
  Indoleglycerol phosphate <=> Indole. Indoleglycerol phosphate <=> Indole + D-Glyceraldehyde 3-phosphate (R02340, EC 4.2.1.20). Catalysed by tryptophan synthase alpha chain: trpA; tryptophan synthase beta chain: trpB; tryptophan synthase beta chain: L9S41_15100.
  L-Methionine <=> S-Adenosyl-L-methionine. Orthophosphate + Diphosphate + S-Adenosyl-L-methionine <=> ATP + L-Methionine + H2O (R00177, EC 2.5.1.6). Catalysed by S-adenosylmethionine synthetase: L9S41_12130, metK (L9S41_13745).
  Fe-coproporphyrin III <=> Heme. Fe-coproporphyrin III + 2 S-Adenosyl-L-methionine <=> Heme + 2 CO2 + 2 5'-Deoxyadenosine + 2 L-Methionine (R12002, EC 1.3.98.6). Catalysed by AdoMet-dependent heme synthase: L9S41_05560, L9S41_14575.
  L-Arogenate <=> L-Phenylalanine. L-Arogenate <=> L-Phenylalanine + H2O + CO2 (R00691, EC 4.2.1.51). Catalysed by chorismate mutase / prephenate dehydratase: pheA.
  L-Glutamate + L-Cysteine => gamma-L-Glutamyl-L-cysteine. ATP + L-Glutamate + L-Cysteine <=> ADP + Orthophosphate + gamma-L-Glutamyl-L-cysteine (R00894, EC 6.3.2.2). Catalysed by glutamate---cysteine ligase: L9S41_10185.
  trans,trans-Farnesyl diphosphate <=> di-trans,poly-cis-Undecaprenyl diphosphate. trans,trans-Farnesyl diphosphate + 8 Isopentenyl diphosphate <=> di-trans,poly-cis-Undecaprenyl diphosphate + 8 Diphosphate (R06447, EC 2.5.1.31). Catalysed by undecaprenyl diphosphate synthase: L9S41_13680.
  trans,trans-Farnesyl diphosphate <=> all-trans-Octaprenyl diphosphate. trans,trans-Farnesyl diphosphate + 5 Isopentenyl diphosphate <=> all-trans-Octaprenyl diphosphate + 5 Diphosphate (R09248, EC 2.5.1.90). Catalysed by octaprenyl-diphosphate synthase: L9S41_06365.
  S-Farnesyl protein <=> Protein C-terminal S-farnesyl-L-cysteine. S-Farnesyl protein + H2O <=> Protein C-terminal S-farnesyl-L-cysteine + Peptide (R09845, EC 3.4.24.84). Catalysed by STE24 endopeptidase: L9S41_00280.
